Pathway: Pantothenate and CoA biosynthesis - Gemella sp. ND 6198
KEGG pathway geq00770
Organism: Gemella sp. ND 6198 (Prokaryotes > Bacteria > Bacilli > Gemella)
Projected from a reference pathway through KEGG orthologs, so not all of it need apply to this organism.
Only part of this genome's gene assignments is listed here.
Class: Metabolism > Metabolism of cofactors and vitamins

Coenzyme A biosynthesis, pantothenate => CoA (module M00120, complete in this genome)
(1) Pantothenate => D-4'-Phosphopantothenate. Reaction R03018.
(2) D-4'-Phosphopantothenate => (R)-4'-Phosphopantothenoyl-L-cysteine. CTP + D-4'-Phosphopantothenate + L-Cysteine <=> CMP + Diphosphate + (R)-4'-Phosphopantothenoyl-L-cysteine (R04231, EC 6.3.2.5). Catalysed by phosphopantothenoylcysteine decarboxylase / phosphopantothenate---cysteine ligase: coaBC (CG018_06215).
(3) (R)-4'-Phosphopantothenoyl-L-cysteine => Pantetheine 4'-phosphate. (R)-4'-Phosphopantothenoyl-L-cysteine <=> Pantetheine 4'-phosphate + CO2 (R03269, EC 4.1.1.36). Catalysed by phosphopantothenoylcysteine decarboxylase / phosphopantothenate---cysteine ligase: coaBC.
(4) Pantetheine 4'-phosphate <=> Dephospho-CoA. ATP + Pantetheine 4'-phosphate <=> Diphosphate + Dephospho-CoA (R03035, EC 2.7.7.3). Catalysed by pantetheine-phosphate adenylyltransferase: CG018_08225.
(5) Dephospho-CoA => CoA. Reaction R00130.

Further reactions
- 3-Aminopropanal => beta-Alanine. 3-Aminopropanal + NAD+ + H2O <=> beta-Alanine + NADH + H+ (R00904, EC 1.2.1.3). Catalysed by aldehyde dehydrogenase (NAD+): CG018_07065.
- CoA + Apo-[acyl-carrier protein] => Acyl-carrier protein + Adenosine 3',5'-bisphosphate. CoA + Apo-[acyl-carrier protein] <=> Adenosine 3',5'-bisphosphate + Acyl-carrier protein (R01625, EC 2.7.8.7). Catalysed by holo-[acyl-carrier protein] synthase: acpS (CG018_04340).

Modules complete in this genome
- Coenzyme A biosynthesis, pantothenate => CoA (M00120)
